One subsystem of SRR9274918.asm1 (Gibbons-Lab/2021_microbiome_course_data), a genome-scale metabolic model of an organism or community that the file does not name: 13 reactions and 13 genes.
The model file names no subsystems; reactions are grouped by the subsystem or pathway that their identifiers have in BiGG, VMH, KEGG or MetaCyc, so a group may be only a fragment of its pathway.

1. Folate reductase, EC 1.5.1.3
   Folate + NADPH + H+ -> 7,8-Dihydrofolate + NADP+  (cytosol)
   Genes: k141_93_18
   Rhea 31103, 31104; KEGG R02236; MetaNetX MNXR97400

2. Formate-tetrahydrofolate ligase, EC 6.3.4.3
   ATP + Formate + 5,6,7,8-Tetrahydrofolate -> 10-Formyltetrahydrofolate + ADP + Phosphate  (cytosol)
   Genes: k141_113_73 or k141_18_17
   Rhea 20221, 20222; KEGG R00943; MetaNetX MNXR99672

3. Methenyltetrahydrofolate cyclohydrolase, EC 1.5.1.15, 3.5.4.9
   H2O + 5,10-Methenyltetrahydrofolate <-> 10-Formyltetrahydrofolate + H+  (cytosol)
   Genes: k141_113_73 or k141_18_17
   Rhea 23700, 23701; KEGG R01655; MetaNetX MNXR101748

4. Glycolaldehyde dehydrogenase, EC 1.2.1.21
   Glycolaldehyde + H2O + NAD+ -> Glycolate + 2 H+ + NADH  (cytosol)
   Genes: k141_45_26
   Rhea 20001, 20002; KEGG R01333; MetaNetX MNXR100060

5. Glycine Cleavage System, EC 1.4.4.2, 1.8.1.4, 2.1.2.10
   Glycine + NAD+ + 5,6,7,8-Tetrahydrofolate -> CO2 + 5,10-Methylenetetrahydrofolate + NADH + Ammonium  (cytosol)
   Genes: k141_41_13 or (k141_41_13 and k141_97_65) or (k141_8_25 and k141_97_65)
   Rhea 27758, 27759; KEGG R01221; MetaNetX MNXR100330

6. Methylenetetrahydrofolate dehydrogenase (NADP), EC 1.5.1.5
   5,10-Methylenetetrahydrofolate + NADP+ <-> 5,10-Methenyltetrahydrofolate + NADPH  (cytosol)
   Genes: k141_113_73 or k141_18_17
   Rhea 22812, 22813; KEGG R01220; MetaNetX MNXR101749

7. Methenyltetrahydrofolate cyclohydrolase, EC 1.5.1.15, 3.5.4.9
   H2O + 5,10-Methenyltetrahydrofolate -> 10-Formyltetrahydrofolate + H+  (cytosol)
   Genes: k141_18_17
   Rhea 23700, 23701; KEGG R01655; MetaNetX MNXR101748

8. Tetrahydrofolate aminomethyltransferase, EC 2.1.2.10
   H2O + 5,10-Methenyltetrahydrofolate -> 5-Formyltetrahydrofolate + H+  (cytosol)
   Genes: k141_18_55
   Rhea 34767, 34768; KEGG R02300; MetaNetX MNXR99614

9. 5 formethyltetrahydrofolate cyclo ligase, EC 6.3.3.2
   5-Formyltetrahydrofolate + ATP -> ADP + 5,10-Methenyltetrahydrofolate + Phosphate  (cytosol)
   Genes: k141_4_3
   Rhea 10488, 10489; KEGG R02301; MetaNetX MNXR99668

10. Methylenetetrahydrofolate dehydrogenase  NAD, EC 1.5.1.15
   5,10-Methylenetetrahydrofolate + NAD+ -> 5,10-Methenyltetrahydrofolate + NADH  (cytosol)
   Genes: k141_18_17
   Rhea 22892, 22893; KEGG R01218; MetaNetX MNXR101750

11. 5 10 methylenetetrahydrofolatereductase  NADPH, EC 1.5.1.20
   2 H+ + 5,10-Methylenetetrahydrofolate + NADPH -> 5-Methyltetrahydrofolate + NADP+  (cytosol)
   Genes: k141_21_7
   Rhea 19817, 19818; KEGG R01224; MetaNetX MNXR101752

12. 2-amino-4-hydroxy-6-hydroxymethyldihydropteridine diphosphokinase
   2 Amino 4 hydroxy 6 hydroxymethyl 7 8 dihydropteridine + ATP -> 2 Amino 4 hydroxy 6 hydroxymethyl 7 8 dihydropteridine diphosphate + AMP + H+  (cytosol)
   Genes: k141_93_36 or k141_93_38
   MetaNetX MNXR138523

13. Dihydropteroate synthase, EC 2.5.1.15
   2 Amino 4 hydroxy 6 hydroxymethyl 7 8 dihydropteridine diphosphate + 4-Aminobenzoate -> Dihydropteroate + Diphosphate  (cytosol)
   Genes: k141_93_37
   MetaNetX MNXR143108

Subsystem: Folate Metabolism